# Nucleotide metabolism - Methanothermobacter sp. THM-2
KEGG pathway metj01232
Organism: Methanothermobacter sp. THM-2 (Prokaryotes > Archaea > Methanobacteriota > Methanothermobacter)
Derived from the reference map by orthology, which does not show that the pathway is active here.
Only part of this genome's gene assignments is listed here.
Class: Pathway map

[Pyrimidine ribonucleotide biosynthesis, UMP => UDP/UTP,CDP/CTP (module M00052, complete in this genome)]
(1) UMP <=> UDP. ATP + UMP <=> ADP + UDP (R00158, EC 2.7.4.22). Catalysed by uridylate kinase: pyrH (FZP68_00245).
(2) UDP <=> UTP. ATP + UDP <=> ADP + UTP (R00156, EC 2.7.4.6). Catalysed by nucleoside-diphosphate kinase: FZP68_08235.
(3) UTP => CTP. ATP + UTP + Ammonia <=> ADP + Orthophosphate + CTP (R00571, EC 6.3.4.2). Catalysed by CTP synthase: pyrG (FZP68_08885). Alternatively: ATP + UTP + L-Glutamine + H2O <=> ADP + Orthophosphate + CTP + L-Glutamate (R00573, EC 6.3.4.2). Catalysed by CTP synthase: pyrG.
(4) CTP <=> CDP. ATP + CDP <=> ADP + CTP (R00570, EC 2.7.4.6). Catalysed by nucleoside-diphosphate kinase: FZP68_08235.

[Adenine ribonucleotide biosynthesis, IMP => ADP,ATP (module M00049, complete in this genome)]
(1) IMP => N6-(1,2-Dicarboxyethyl)-AMP. GTP + IMP + L-Aspartate <=> GDP + Orthophosphate + N6-(1,2-Dicarboxyethyl)-AMP (R01135, EC 6.3.4.4). Catalysed by adenylosuccinate synthase: FZP68_05135.
(2) N6-(1,2-Dicarboxyethyl)-AMP => AMP. N6-(1,2-Dicarboxyethyl)-AMP <=> Fumarate + AMP (R01083, EC 4.3.2.2). Catalysed by adenylosuccinate lyase: FZP68_01370.
(3) AMP <=> ADP. ATP + AMP <=> 2 ADP (R00127, EC 2.7.4.3). Catalysed by adenylate kinase: FZP68_05910, FZP68_07290; adenylate kinase: FZP68_05730.
(4) ADP <=> ATP. ATP + NDP <=> ADP + Nucleoside triphosphate (R00331, EC 2.7.4.6). Catalysed by nucleoside-diphosphate kinase: FZP68_08235.

[Deoxyribonucleotide biosynthesis, ADP/GDP/CDP/UDP => dATP/dGTP/dCTP/dUTP (module M00053, partly present)]
(1) ADP => dADP. dADP + Thioredoxin disulfide + H2O <=> Thioredoxin + ADP (R02017, EC 1.17.4.1). Catalysed by ribonucleoside-diphosphate reductase alpha chain: FZP68_05320.
(2) dADP <=> dATP. ATP + dADP <=> ADP + dATP (R01137, EC 2.7.4.6). Catalysed by nucleoside-diphosphate kinase: FZP68_08235.
(3) New starting compound: GDP => dGDP. dGDP + Thioredoxin disulfide + H2O <=> GDP + Thioredoxin (R02019, EC 1.17.4.1). Catalysed by ribonucleoside-diphosphate reductase alpha chain: FZP68_05320.
(4) dGDP <=> dGTP. ATP + dGDP <=> ADP + dGTP (R01857, EC 2.7.4.6). Catalysed by nucleoside-diphosphate kinase: FZP68_08235.
(5) New starting compound: CDP => dCDP. dCDP + Thioredoxin disulfide + H2O <=> Thioredoxin + CDP (R02024, EC 1.17.4.1). Catalysed by ribonucleoside-diphosphate reductase alpha chain: FZP68_05320.
(6) dCDP <=> dCTP. ATP + dCDP <=> ADP + dCTP (R02326, EC 2.7.4.6). Catalysed by nucleoside-diphosphate kinase: FZP68_08235.
(7) New starting compound: UDP <=> dUDP. dUDP + Thioredoxin disulfide + H2O <=> Thioredoxin + UDP (R02018, EC 1.17.4.1). Catalysed by ribonucleoside-diphosphate reductase alpha chain: FZP68_05320.
(8) dUDP <=> dUTP. ATP + dUDP <=> ADP + dUTP (R02331, EC 2.7.4.6). Catalysed by nucleoside-diphosphate kinase: FZP68_08235.

[Pyrimidine deoxyribonucleotide biosynthesis, UDP => dTTP (module M00938, partly present)]
(1) UDP <=> dUDP. Reaction R02018 (FZP68_05320), as in step 7 of module M00053.
(2) dUDP <=> dUTP. Reaction R02331 (FZP68_08235), as in step 8 of module M00053.
(3) dUTP => dUMP. dUTP + H2O <=> dUMP + Diphosphate (R02100, EC 3.6.1.23). Catalysed by dUTP diphosphatase: FZP68_05660.
(4) dUMP => dTMP. dUMP + 5,10-Methylenetetrahydrofolate <=> Dihydrofolate + dTMP (R02101, EC 2.1.1.45). Catalysed by thymidylate synthase: FZP68_00755.
(5) dTMP => dTDP. ATP + dTMP <=> ADP + dTDP (R02094, EC 2.7.4.9). Catalysed by dTMP kinase: FZP68_03535, tmk (FZP68_06425).
(6) dTDP <=> dTTP. ATP + dTDP <=> ADP + dTTP (R02093, EC 2.7.4.6). Catalysed by nucleoside-diphosphate kinase: FZP68_08235.

[Guanine ribonucleotide biosynthesis, IMP => GDP,GTP (module M00050, partly present)]
(1) IMP => Xanthosine 5'-phosphate. IMP + NAD+ + H2O <=> Xanthosine 5'-phosphate + NADH + H+ (R01130, EC 1.1.1.205). Catalysed by IMP dehydrogenase: guaB (FZP68_07665).
(2) Xanthosine 5'-phosphate => GMP. ATP + Xanthosine 5'-phosphate + Ammonia <=> AMP + Diphosphate + GMP (R01230, EC 6.3.5.2). Catalysed by GMP synthase (glutamine-hydrolysing): guaA (FZP68_01065), FZP68_01070. Alternatively: ATP + Xanthosine 5'-phosphate + L-Glutamine + H2O <=> AMP + Diphosphate + GMP + L-Glutamate (R01231, EC 6.3.5.2). Catalysed by GMP synthase (glutamine-hydrolysing): guaA, FZP68_01070.
(3) GMP <=> GDP. Reaction R00332.
(4) GDP <=> GTP. ATP + GDP <=> ADP + GTP (R00330, EC 2.7.4.6). Catalysed by nucleoside-diphosphate kinase: FZP68_08235.

[Further reactions]
- IMP => Inosine. IMP + H2O <=> Inosine + Orthophosphate (R01126, EC 3.1.3.5). Catalysed by 5'/3'-nucleotidase: surE (FZP68_01850).
- AMP => Adenosine. AMP + H2O <=> Adenosine + Orthophosphate (R00183, EC 3.1.3.5). Catalysed by 5'/3'-nucleotidase: surE.
- GMP => Guanosine. GMP + H2O <=> Guanosine + Orthophosphate (R01227, EC 3.1.3.5). Catalysed by 5'/3'-nucleotidase: surE.
- Adenine <=> AMP. AMP + Diphosphate <=> Adenine + 5-Phospho-alpha-D-ribose 1-diphosphate (R00190, EC 2.4.2.7). Catalysed by adenine phosphoribosyltransferase: FZP68_02400.
- Adenine => Hypoxanthine. Adenine + H2O <=> Hypoxanthine + Ammonia (R01244, EC 3.5.4.2). Catalysed by adenine deaminase: ade (FZP68_00310).
- dGMP => Deoxyguanosine. dGMP + H2O <=> Deoxyguanosine + Orthophosphate (R01968, EC 3.1.3.5). Catalysed by 5'/3'-nucleotidase: surE.
- Uracil => UMP. UMP + Diphosphate <=> Uracil + 5-Phospho-alpha-D-ribose 1-diphosphate (R00966, EC 2.4.2.9). Catalysed by uracil phosphoribosyltransferase: upp (FZP68_03470).
- UMP => Uridine. UMP + H2O <=> Uridine + Orthophosphate (R00963, EC 3.1.3.5). Catalysed by 5'/3'-nucleotidase: surE.
- CMP => Cytidine. CMP + H2O <=> Cytidine + Orthophosphate (R00511, EC 3.1.3.5). Catalysed by 5'/3'-nucleotidase: surE.
- Cytidine => CMP. ATP + Cytidine <=> ADP + CMP (R00513, EC 2.7.1.213). Catalysed by nucleoside kinase: FZP68_05355.
- CMP <=> CDP. ATP + CMP <=> ADP + CDP (R00512, EC 2.7.4.25). Catalysed by CMP/dCMP kinase: FZP68_07305.
- dUMP => dUDP. ATP + dUMP <=> ADP + dUDP (R02098, EC 2.7.4.9). Catalysed by dTMP kinase: FZP68_03535, tmk.
- dUMP => Deoxyuridine. dUMP + H2O <=> Deoxyuridine + Orthophosphate (R02102, EC 3.1.3.5). Catalysed by 5'/3'-nucleotidase: surE.
- dCMP => Deoxycytidine. dCMP + H2O <=> Deoxycytidine + Orthophosphate (R01664, EC 3.1.3.5). Catalysed by 5'/3'-nucleotidase: surE.
- dCMP <=> dCDP. ATP + dCMP <=> ADP + dCDP (R01665, EC 2.7.4.25). Catalysed by CMP/dCMP kinase: FZP68_07305.
- dCTP => dUTP. dCTP + H2O <=> dUTP + Ammonia (R02325, EC 3.5.4.13). Catalysed by dCTP deaminase: FZP68_06790.
- dTMP => Thymidine. dTMP + H2O <=> Thymidine + Orthophosphate (R01569, EC 3.1.3.5). Catalysed by 5'/3'-nucleotidase: surE.
- Inosine <=> IMP. ATP + Inosine <=> ADP + IMP (R01131, EC 2.7.1.73). Catalysed by nucleoside kinase: FZP68_05355.
- Xanthosine 5'-phosphate => Xanthosine. Xanthosine 5'-phosphate + H2O <=> Xanthosine + Orthophosphate (R02719, EC 3.1.3.5). Catalysed by 5'/3'-nucleotidase: surE.
- ATP => ADP. ATP + H2O <=> ADP + Orthophosphate (R00086, EC 3.6.1.15). Catalysed by nucleoside-triphosphatase: FZP68_03670.
- ATP => dATP. ATP + Formate <=> dATP + CO2 + H2O (R11634, EC 1.1.98.6). Catalysed by ribonucleoside-triphosphate reductase (formate): nrdD (FZP68_01360).
- GTP => dGTP. GTP + Formate <=> dGTP + CO2 + H2O (R11633, EC 1.1.98.6). Catalysed by ribonucleoside-triphosphate reductase (formate): nrdD.
- UTP => dUTP. UTP + Formate <=> dUTP + CO2 + H2O (R11635, EC 1.1.98.6). Catalysed by ribonucleoside-triphosphate reductase (formate): nrdD.
- CTP => dCTP. CTP + Formate <=> dCTP + CO2 + H2O (R11636, EC 1.1.98.6). Catalysed by ribonucleoside-triphosphate reductase (formate): nrdD.
- Guanosine <=> GMP. ATP + Guanosine <=> ADP + GMP (R01228, EC 2.7.1.73). Catalysed by nucleoside kinase: FZP68_05355.
- XTP => Xanthosine 5'-phosphate. XTP + H2O <=> Xanthosine 5'-phosphate + Diphosphate (R02720, EC 3.6.1.66). Catalysed by XTP/dITP diphosphohydrolase: FZP68_01900.
- dIDP <=> dITP. ATP + dIDP <=> ADP + dITP (R03530, EC 2.7.4.6). Catalysed by nucleoside-diphosphate kinase: FZP68_08235.
- dITP => 2'-Deoxyinosine 5'-phosphate. dITP + H2O <=> 2'-Deoxyinosine 5'-phosphate + Diphosphate (R03531, EC 3.6.1.66). Catalysed by XTP/dITP diphosphohydrolase: FZP68_01900.
- 2'-Deoxyinosine 5'-phosphate => Deoxyinosine. 2'-Deoxyinosine 5'-phosphate + H2O <=> Deoxyinosine + Orthophosphate (R12958, EC 3.1.3.5). Catalysed by 5'/3'-nucleotidase: surE.
- XTP => XDP. XTP + H2O <=> XDP + Orthophosphate (R12589, EC 3.6.1.73). Catalysed by inosine/xanthosine triphosphatase: yjjX (FZP68_07040).
- ITP => IDP. ITP + H2O <=> IDP + Orthophosphate (R00719, EC 3.6.1.73). Catalysed by inosine/xanthosine triphosphatase: yjjX.
- IDP <=> ITP. ATP + IDP <=> ADP + ITP (R00722, EC 2.7.4.6). Catalysed by nucleoside-diphosphate kinase: FZP68_08235.
- dAMP <=> dADP. ATP + dAMP <=> ADP + dADP (R01547, EC 2.7.4.3). Catalysed by adenylate kinase: FZP68_05910, FZP68_07290; adenylate kinase: FZP68_05730.
- dAMP => Deoxyadenosine. dAMP + H2O <=> Deoxyadenosine + Orthophosphate (R02088, EC 3.1.3.5). Catalysed by 5'/3'-nucleotidase: surE.

[Modules complete in this genome]
- Adenine ribonucleotide biosynthesis, IMP => ADP,ATP (M00049)
- Pyrimidine ribonucleotide biosynthesis, UMP => UDP/UTP,CDP/CTP (M00052)
